A KEGG organism pathway
Organism: Methylorubrum extorquens AM1 (Prokaryotes > Bacteria > Alphaproteobacteria > Methylorubrum) (part 2 of 3)
The steps and any description are KEGG's general ones. This genome's genes are matched to them by orthology.

## Reaction sequence 18 (genes listed for only part of it)
1) Ammonia <=> L-Glutamine. ATP + L-Glutamate + Ammonia <=> ADP + Orthophosphate + L-Glutamine (R00253, EC 6.3.1.2). Catalysed by glutamine synthetase: glnII (Mex_1p2378), glnA (Mex_1p2379), Mex_1p4098.
2) L-Glutamine <=> Carbamoyl phosphate. 2 ATP + L-Glutamine + HCO3- + H2O <=> 2 ADP + Orthophosphate + L-Glutamate + Carbamoyl phosphate (R00575, EC 6.3.5.5). Catalysed by carbamoyl-phosphate synthase large subunit: carB (Mex_1p0858); carbamoyl-phosphate synthase small subunit: carA (Mex_1p0440).
3) Carbamoyl phosphate <=> L-Citrulline. Carbamoyl phosphate + L-Ornithine <=> Orthophosphate + L-Citrulline (R01398, EC 2.1.3.3). Catalysed by ornithine carbamoyltransferase: argF (Mex_1p4465).
4) L-Citrulline <=> N-(L-Arginino)succinate. ATP + L-Citrulline + L-Aspartate <=> AMP + Diphosphate + N-(L-Arginino)succinate (R01954, EC 6.3.4.5). Catalysed by argininosuccinate synthase: argG (Mex_1p2294).
5) N-(L-Arginino)succinate <=> L-Arginine. N-(L-Arginino)succinate <=> Fumarate + L-Arginine (R01086, EC 4.3.2.1). Catalysed by argininosuccinate lyase: argH (Mex_1p3503).
6) L-Arginine <=> CO2 + Ammonia. Reaction R13308. No gene is listed for this step.

## Reaction sequence 19 (genes listed for only part of it)
1) Acetyl-CoA + Oxaloacetate <=> Citrate. Citrate + CoA <=> Acetyl-CoA + H2O + Oxaloacetate (R00351, EC 2.3.3.1). Catalysed by citrate synthase: gltA (Mex_1p5129).
2) Citrate <=> cis-Aconitate. Citrate <=> cis-Aconitate + H2O (R01325, EC 4.2.1.3). Catalysed by aconitate hydratase A / 2-methylisocitrate dehydratase: acnA (Mex_1p2828).
3) cis-Aconitate <=> Isocitrate. Isocitrate <=> cis-Aconitate + H2O (R01900, EC 4.2.1.3). Catalysed by aconitate hydratase A / 2-methylisocitrate dehydratase: acnA.
4) Isocitrate <=> Glyoxylate. Reaction R00479. No gene is listed for this step.
5) Acetyl-CoA + Glyoxylate => (S)-Malate. Reaction R00472 or R00473 then R10612. No gene is listed for this step.
6) (S)-Malate <=> Oxaloacetate. (S)-Malate + NAD+ <=> Oxaloacetate + NADH + H+ (R00342, EC 1.1.1.37). Catalysed by malate dehydrogenase: mdh (Mex_1p1537).

## Reaction sequence 20 (genes listed for only part of it)
1) L-Valine <=> 3-Methyl-2-oxobutanoic acid. Reaction R01214 (Mex_1p2707, Mex_1p4282, Mex_1p5053), as in step 5 of reaction sequence 1.
2) 3-Methyl-2-oxobutanoic acid <=> 2-Dehydropantoate. 5,10-Methylenetetrahydrofolate + 3-Methyl-2-oxobutanoic acid + H2O <=> Tetrahydrofolate + 2-Dehydropantoate (R01226, EC 2.1.2.11). Catalysed by 3-methyl-2-oxobutanoate hydroxymethyltransferase: panB (Mex_1p1701).
3) 2-Dehydropantoate <=> (R)-Pantoate. (R)-Pantoate + NADP+ <=> 2-Dehydropantoate + NADPH + H+ (R02472, EC 1.1.1.169). Catalysed by 2-dehydropantoate 2-reductase: panE (Mex_1p2129), Mex_1p3141.
4) New starting compound: L-Aspartate <=> beta-Alanine. Reaction R00489. No gene is listed for this step.
5) (R)-Pantoate + beta-Alanine <=> Pantothenate. ATP + (R)-Pantoate + beta-Alanine <=> AMP + Diphosphate + Pantothenate (R02473, EC 6.3.2.1). Catalysed by pantoate--beta-alanine ligase: panC (Mex_1p2235).

## Reaction sequence 21 (genes listed for only part of it)
1) D-Glucose 1-phosphate <=> ADP-glucose. Reaction R00948. No gene is listed for this step.
2) ADP-glucose <=> Amylose. ADP-glucose + Amylose <=> ADP + Amylose (R02421, EC 2.4.1.21). Catalysed by starch synthase: glgA (Mex_1p1851), glgA (Mex_1p2004).
3) Amylose <=> Starch (R02110, EC 2.4.1.18). Catalysed by 1,4-alpha-glucan branching enzyme: glgB (Mex_1p1850), glgB (Mex_1p2910).
4) Starch <=> Maltodextrin. Starch + n H2O <=> (n+1) Maltodextrin (R11261, EC 3.2.1.68). Catalysed by isoamylase: glgX (Mex_1p1440), glgX (Mex_1p3351).
5) Maltodextrin <=> 1-alpha-D-[(1->4)-alpha-D-Glucosyl](n-1)-alpha-D-glucopyranoside. Reaction R01824. No gene is listed for this step.
6) 1-alpha-D-[(1->4)-alpha-D-Glucosyl](n-1)-alpha-D-glucopyranoside <=> alpha,alpha-Trehalose. 1-alpha-D-[(1->4)-alpha-D-Glucosyl](n-1)-alpha-D-glucopyranoside + H2O <=> alpha,alpha-Trehalose + Maltodextrin (R11256, EC 3.2.1.141). Catalysed by maltooligosyltrehalose trehalohydrolase: Mex_1p2904.

## Reaction sequence 22
1) Chorismate <=> Prephenate (R01715, EC 5.4.99.5). Catalysed by chorismate mutase: Mex_1p0478.
2) Prephenate <=> Phenylpyruvate. Prephenate <=> Phenylpyruvate + H2O + CO2 (R01373, EC 4.2.1.51). Catalysed by prephenate dehydratase: Mex_1p0232.
3) Phenylpyruvate <=> L-Phenylalanine. L-Phenylalanine + 2-Oxoglutarate <=> Phenylpyruvate + L-Glutamate (R00694, EC 2.6.1.1, 2.6.1.9). Catalysed by aspartate aminotransferase: aatA (Mex_1p2053), Mex_1p2702; histidinol-phosphate aminotransferase: hisC.

## Reaction sequence 23
1) Dimethylallyl diphosphate + Isopentenyl diphosphate <=> Geranyl diphosphate. Dimethylallyl diphosphate + Isopentenyl diphosphate <=> Diphosphate + Geranyl diphosphate (R01658, EC 2.5.1.1). Catalysed by farnesyl diphosphate synthase: ispA (Mex_1p2496); geranylgeranyl diphosphate synthase, type II: crtE (Mex_1p2924).
2) Geranyl diphosphate + Isopentenyl diphosphate <=> trans,trans-Farnesyl diphosphate. Geranyl diphosphate + Isopentenyl diphosphate <=> Diphosphate + trans,trans-Farnesyl diphosphate (R02003, EC 2.5.1.10). Catalysed by farnesyl diphosphate synthase: ispA; geranylgeranyl diphosphate synthase, type II: crtE.
3) trans,trans-Farnesyl diphosphate + Isopentenyl diphosphate <=> Geranylgeranyl diphosphate. trans,trans-Farnesyl diphosphate + Isopentenyl diphosphate <=> Diphosphate + Geranylgeranyl diphosphate (R02061, EC 2.5.1.29). Catalysed by geranylgeranyl diphosphate synthase, type II: crtE.

## Further reactions
  2-Methyl-6-phytylquinol <=> 2,3-Dimethyl-5-phytylquinol. 2-Methyl-6-phytylquinol + S-Adenosyl-L-methionine <=> 2,3-Dimethyl-5-phytylquinol + S-Adenosyl-L-homocysteine (R07501, EC 2.1.1.295). Catalysed by MPBQ/MSBQ methyltransferase: Mex_1p2414.
  6-Geranylgeranyl-2-methylbenzene-1,4-diol <=> 6-Geranylgeranyl-2,3-dimethylbenzene-1,4-diol. S-Adenosyl-L-methionine + 6-Geranylgeranyl-2-methylbenzene-1,4-diol <=> S-Adenosyl-L-homocysteine + 6-Geranylgeranyl-2,3-dimethylbenzene-1,4-diol (R10710, EC 2.1.1.295). Catalysed by MPBQ/MSBQ methyltransferase: Mex_1p2414.
  Acetyl-CoA <=> Acetoacetyl-CoA. 2 Acetyl-CoA <=> CoA + Acetoacetyl-CoA (R00238, EC 2.3.1.9). Catalysed by acetyl-CoA C-acetyltransferase: Mex_1p3455, phaA (Mex_1p3700).
  (5S,6S)-6-Amino-5-hydroxycyclohexa-1,3-diene-1-carboxylate <=> (1R,6S)-6-Amino-5-oxocyclohex-2-ene-1-carboxylate (R09707, EC 5.3.3.17). Catalysed by trans-2,3-dihydro-3-hydroxyanthranilate isomerase: Mex_1p2864.
  Demethylmenaquinol <=> Menaquinol. Demethylmenaquinol + S-Adenosyl-L-methionine <=> Menaquinol + S-Adenosyl-L-homocysteine (R09736, EC 2.1.1.163). Catalysed by demethylmenaquinone methyltransferase / 2-methoxy-6-polyprenyl-1,4-benzoquinol methylase: ubiE.
  D-Fructose 6-phosphate <=> D-Mannose 6-phosphate. D-Mannose 6-phosphate <=> D-Fructose 6-phosphate (R00772, EC 5.3.1.8). Catalysed by mannose-1-phosphate guanylyltransferase / mannose-6-phosphate isomerase: Mex_1p4523, algA (Mex_1p5250).
  D-Mannose 6-phosphate <=> D-Mannose 1-phosphate (R01818, EC 5.4.2.8). Catalysed by phosphomannomutase / phosphoglucomutase: Mex_1p4513.
  D-Mannose 1-phosphate <=> GDP-mannose. GTP + D-Mannose 1-phosphate <=> Diphosphate + GDP-mannose (R00885, EC 2.7.7.13). Catalysed by mannose-1-phosphate guanylyltransferase / mannose-6-phosphate isomerase: Mex_1p4523, algA.
  GDP-mannose <=> GDP-L-galactose (R00889, EC 5.1.3.18). Catalysed by GDP-D-mannose 3', 5'-epimerase: gme (Mex_1p4519).
  Glycine <=> 5-Aminolevulinate. Succinyl-CoA + Glycine <=> 5-Aminolevulinate + CoA + CO2 (R00830, EC 2.3.1.37). Catalysed by 5-aminolevulinate synthase: hemA (Mex_1p1968), hemA (Mex_1p5261), hemT (Mex_2p1124).
  Anthraniloyl-CoA <=> 2-Methylquinolin-4-ol. Anthraniloyl-CoA + 2 Malonyl-CoA <=> 2-Methylquinolin-4-ol + 3 CO2 + 3 CoA (R12049, EC 2.3.1.-). Catalysed by acyl carrier protein: acpP (Mex_1p0378), Mex_1p3005.
  Indoleglycerol phosphate <=> Indole. Indoleglycerol phosphate <=> Indole + D-Glyceraldehyde 3-phosphate (R02340, EC 4.2.1.20). Catalysed by tryptophan synthase alpha chain: trpA; tryptophan synthase beta chain: trpB.
  L-Methionine <=> S-Adenosyl-L-methionine. Orthophosphate + Diphosphate + S-Adenosyl-L-methionine <=> ATP + L-Methionine + H2O (R00177, EC 2.5.1.6). Catalysed by S-adenosylmethionine synthetase: metK (Mex_1p3521).
  L-Tryptophan <=> 7-Chloro-L-tryptophan. L-Tryptophan + FADH2 + Cl- + Oxygen + H+ <=> 7-Chloro-L-tryptophan + FAD + 2 H2O (R09570, EC 1.14.19.9). Catalysed by tryptophan 7-halogenase: Mex_1p2407.
  gamma-Carotene <=> 1'-Hydroxy-gamma-carotene. gamma-Carotene + H2O <=> 1'-Hydroxy-gamma-carotene (R07516, EC 4.2.1.131). Catalysed by carotenoid 1,2-hydratase: Mex_1p2922.
  1'-Hydroxy-1',2'-dihydro-beta,psi-caroten-4'-one <=> Thiothece-474. 1'-Hydroxy-1',2'-dihydro-beta,psi-caroten-4'-one + S-Adenosyl-L-methionine <=> Thiothece-474 + S-Adenosyl-L-homocysteine (R12753, EC 2.1.1.210). Catalysed by demethylspheroidene O-methyltransferase: crtF.
  L-Arogenate <=> L-Tyrosine. L-Arogenate + NAD+ <=> L-Tyrosine + CO2 + NADH + H+ (R00732, EC 1.3.1.43). Catalysed by cyclohexadieny/prephenate dehydrogenase: Mex_1p1485.
  L-Arogenate <=> L-Phenylalanine. L-Arogenate <=> L-Phenylalanine + H2O + CO2 (R00691, EC 4.2.1.51). Catalysed by prephenate dehydratase: Mex_1p0232.
  2-Methyl-6-solanyl-1,4-benzoquinol <=> Plastoquinol-9. S-Adenosyl-L-methionine + 2-Methyl-6-solanyl-1,4-benzoquinol <=> S-Adenosyl-L-homocysteine + Plastoquinol-9 (R10709, EC 2.1.1.295). Catalysed by MPBQ/MSBQ methyltransferase: Mex_1p2414.
  3-Dehydroshikimate <=> 3,4-Dihydroxybenzoate. 3-Dehydroshikimate <=> 3,4-Dihydroxybenzoate + H2O (R01627, EC 4.2.1.118). Catalysed by 3-dehydroshikimate dehydratase: Mex_1p4135.
  N8,N'8-Citryl-bis(spermidine) => N1-(3,4-Dihydroxybenzoyl)-N8,N'8-citryl-bis(spermidine). N8,N'8-Citryl-bis(spermidine) + 3,4-Dihydroxybenzoyl-[aryl-carrier protein] <=> N1-(3,4-Dihydroxybenzoyl)-N8,N'8-citryl-bis(spermidine) + Aryl-carrier protein (R12600). Catalysed by petrobactin synthase: Mex_1p4134.
  N-Citryl-spermidine + 3,4-Dihydroxybenzoyl-[aryl-carrier protein] => N1-(3,4-Dihydroxybenzoyl)-N8-citryl spermidine. N-Citryl-spermidine + 3,4-Dihydroxybenzoyl-[aryl-carrier protein] <=> N1-(3,4-Dihydroxybenzoyl)-N8-citryl spermidine + Aryl-carrier protein (R12597). Catalysed by petrobactin synthase: Mex_1p4134.
  N1-(3,4-Dihydroxybenzoyl)-N8,N'8-citryl-bis(spermidine) => Petrobactin. N1-(3,4-Dihydroxybenzoyl)-N8,N'8-citryl-bis(spermidine) + 3,4-Dihydroxybenzoyl-[aryl-carrier protein] <=> Petrobactin + Aryl-carrier protein (R12601). Catalysed by petrobactin synthase: Mex_1p4134.
  L-Glutamate + L-Cysteine => gamma-L-Glutamyl-L-cysteine. ATP + L-Glutamate + L-Cysteine <=> ADP + Orthophosphate + gamma-L-Glutamyl-L-cysteine (R00894, EC 6.3.2.2). Catalysed by glutamate---cysteine ligase: gshA (Mex_1p0671).
  L-Histidine => Hercynine. L-Histidine + 3 S-Adenosyl-L-methionine + H+ <=> Hercynine + 3 S-Adenosyl-L-homocysteine (R01169, EC 2.1.1.44). Catalysed by L-histidine Nalpha-methyltransferase: Mex_1p2425, Mex_1p3430.
  trans,trans-Farnesyl diphosphate <=> di-trans,poly-cis-Undecaprenyl diphosphate. trans,trans-Farnesyl diphosphate + 8 Isopentenyl diphosphate <=> di-trans,poly-cis-Undecaprenyl diphosphate + 8 Diphosphate (R06447, EC 2.5.1.31). Catalysed by undecaprenyl diphosphate synthase: uppS (Mex_1p2070), uppS (Mex_1p4452).
  trans,trans-Farnesyl diphosphate <=> all-trans-Octaprenyl diphosphate. trans,trans-Farnesyl diphosphate + 5 Isopentenyl diphosphate <=> all-trans-Octaprenyl diphosphate + 5 Diphosphate (R09248, EC 2.5.1.90). Catalysed by octaprenyl-diphosphate synthase: ispB (Mex_1p3319).
  Acyl-carrier protein + Malonyl-CoA <=> Malonyl-[acyl-carrier protein]. Malonyl-CoA + Acyl-carrier protein <=> CoA + Malonyl-[acyl-carrier protein] (R01626, EC 2.3.1.39). Catalysed by [acyl-carrier-protein] S-malonyltransferase: Mex_1p0029, fabD (Mex_1p0376).
  Acetyl-CoA <=> Malonyl-CoA. ATP + Acetyl-CoA + HCO3- <=> ADP + Orthophosphate + Malonyl-CoA (R00742, EC 6.4.1.2). Catalysed by acetyl-CoA carboxylase, biotin carboxylase subunit: accC (Mex_1p0866); acetyl-CoA carboxylase carboxyl transferase subunit alpha: accA (Mex_1p5183); acetyl-CoA carboxylase carboxyl transferase subunit beta: accD (Mex_1p4889); acetyl-CoA carboxylase biotin carboxyl carrier protein: accB (Mex_1p0865).
  Acetaldehyde <=> Acetate. Acetaldehyde + NAD+ + H2O <=> Acetate + NADH + H+ (R00710, EC 1.2.1.3). Catalysed by alcohol / (R,R)-butanediol / aldehyde dehydrogenase: adh (Mex_1p3748).
  Acetate <=> Acetyl-CoA. ATP + Acetate + CoA <=> AMP + Diphosphate + Acetyl-CoA (R00235, EC 6.2.1.1). Catalysed by acetyl-CoA synthetase: acs (Mex_1p2531), Mex_1p4877.
  cis-beta-D-Glucosyl-2-hydroxycinnamate <=> cis-2-Hydroxycinnamate. cis-beta-D-Glucosyl-2-hydroxycinnamate + H2O <=> cis-2-Hydroxycinnamate + D-Glucose (R04998, EC 3.2.1.21). Catalysed by beta-glucosidase: Mex_1p2480.
  Acetaldehyde <=> Acetate. Acetaldehyde + NADP+ + H2O <=> Acetate + NADPH + H+ (R00711, EC 1.2.1.-). Catalysed by aldehyde dehydrogenase: aldA (Mex_1p3652).
  Malonyl-CoA <=> Dodecanoyl-[acyl-carrier protein]. Malonyl-CoA + Acetyl-CoA <=> Dodecanoyl-[acyl-carrier protein] (R11671). Catalysed by 3-oxoacyl-[acyl-carrier protein] reductase: Mex_1p0182, fabG (Mex_1p0377), Mex_1p3648, Mex_1p4993, Mex_1p5043; enoyl-[acyl-carrier protein] reductase I: fabI (Mex_1p0342), fabI (Mex_1p4689); [acyl-carrier-protein] S-malonyltransferase: Mex_1p0029, fabD.
  L-Aspartate <=> Oxaloacetate. L-Aspartate + 2-Oxoglutarate <=> Oxaloacetate + L-Glutamate (R00355, EC 2.6.1.1). Catalysed by aspartate aminotransferase: aatA, Mex_1p2702.
  Oxaloacetate <=> Phosphoenolpyruvate. ATP + Oxaloacetate <=> ADP + Phosphoenolpyruvate + CO2 (R00341, EC 4.1.1.49). Catalysed by phosphoenolpyruvate carboxykinase (ATP): pck (Mex_1p1533).
  Pyruvate <=> Phosphoenolpyruvate. ATP + Pyruvate <=> ADP + Phosphoenolpyruvate (R00200, EC 2.7.1.40). Catalysed by pyruvate kinase: pyk (Mex_1p2749), pyk (Mex_1p2941), pyk (Mex_2p0140).
  Pyruvate <=> Acetyl-CoA. Pyruvate + CoA + NAD+ <=> Acetyl-CoA + CO2 + NADH + H+ (R00209, EC 1.2.1.104). Catalysed by pyruvate dehydrogenase E1 component subunit alpha: pdhA (Mex_1p2986); pyruvate dehydrogenase E1 component subunit beta: pdhB (Mex_1p2987); dihydrolipoyl dehydrogenase: lpd, Mex_1p4470; pyruvate dehydrogenase E2 component (dihydrolipoyllysine-residue acetyltransferase): pdhC (Mex_1p2989).
  Sinapyl alcohol <=> Syringyl lignin (R03919, EC 1.11.1.21). Catalysed by catalase-peroxidase: katG (Mex_2p1021).
  Dopamine <=> 3,4-Dihydroxyphenylacetaldehyde. Dopamine + H2O + Oxygen <=> 3,4-Dihydroxyphenylacetaldehyde + Ammonia + Hydrogen peroxide (R04300, EC 1.4.3.4). Catalysed by monoamine oxidase: Mex_1p4817.
  L-Tyrosine <=> 3-(4-Hydroxyphenyl)pyruvate. L-Tyrosine + 2-Oxoglutarate <=> 3-(4-Hydroxyphenyl)pyruvate + L-Glutamate (R00734, EC 2.6.1.1, 2.6.1.9). Catalysed by aspartate aminotransferase: aatA, Mex_1p2702; histidinol-phosphate aminotransferase: hisC.
  Coniferyl alcohol <=> Guaiacyl lignin (R02596, EC 1.11.1.21). Catalysed by catalase-peroxidase: katG.
  4-Coumaryl alcohol <=> p-Hydroxyphenyl lignin (R04007, EC 1.11.1.21). Catalysed by catalase-peroxidase: katG.
  Geranylgeranyl diphosphate <=> Phytyl diphosphate. Geranylgeranyl diphosphate + 3 H+ + 3 NADPH <=> Phytyl diphosphate + 3 NADP+ (R02063, EC 1.3.1.83). Catalysed by geranylgeranyl diphosphate/geranylgeranyl-bacteriochlorophyllide a reductase: bchP (Mex_1p5279).
  all-trans-Neurosporene <=> Chloroxanthin. all-trans-Neurosporene + H2O <=> Chloroxanthin (R07532, EC 4.2.1.131). Catalysed by carotenoid 1,2-hydratase: Mex_1p2922.
  Chloroxanthin <=> 3,4-Dihydrospheroidene. Chloroxanthin + S-Adenosyl-L-methionine <=> 3,4-Dihydrospheroidene + S-Adenosyl-L-homocysteine (R07533, EC 2.1.1.210). Catalysed by demethylspheroidene O-methyltransferase: crtF.
  Chloroxanthin <=> Demethylspheroidene (R07534, EC 1.3.99.27). Catalysed by 1-hydroxycarotenoid 3,4-desaturase: Mex_1p2923.
  Demethylspheroidene <=> Spheroidene. Demethylspheroidene + S-Adenosyl-L-methionine <=> Spheroidene + S-Adenosyl-L-homocysteine (R07535, EC 2.1.1.210). Catalysed by demethylspheroidene O-methyltransferase: crtF.
  Spheroidene <=> Hydroxyspheroidene. Spheroidene + H2O <=> Hydroxyspheroidene (R07536, EC 4.2.1.131). Catalysed by carotenoid 1,2-hydratase: Mex_1p2922.
  Spheroidenone <=> Hydroxyspheroidenone. Spheroidenone + H2O <=> Hydroxyspheroidenone (R07539, EC 4.2.1.131). Catalysed by carotenoid 1,2-hydratase: Mex_1p2922.
  Dimethylallyl diphosphate <=> tRNA containing 6-isopentenyladenosine. Dimethylallyl diphosphate + tRNA adenine <=> Diphosphate + tRNA containing 6-isopentenyladenosine (R01122, EC 2.5.1.75). Catalysed by tRNA dimethylallyltransferase: miaA (Mex_1p2847).
  Dimethylallyl diphosphate <=> 1-Hydroxy-2-methyl-2-butenyl 4-diphosphate. Dimethylallyl diphosphate + 2 Oxidized ferredoxin + H2O <=> 1-Hydroxy-2-methyl-2-butenyl 4-diphosphate + 2 Reduced ferredoxin + 2 H+ (R08210, EC 1.17.7.4). Catalysed by 4-hydroxy-3-methylbut-2-en-1-yl diphosphate reductase: ispH.
  Menaquinone <=> Menaquinol. Menaquinone + H+ + NADH <=> Menaquinol + NAD+ (R02964, EC 1.6.5.2). Catalysed by NAD(P)H dehydrogenase (quinone): wrbA (Mex_1p4676); NAD(P)H dehydrogenase (quinone): Mex_1p4411.
  Phylloquinol <=> Phylloquinone. Phylloquinone + NADH + H+ <=> Phylloquinol + NAD+ (R03816, EC 1.6.5.2). Catalysed by NAD(P)H dehydrogenase (quinone): wrbA; NAD(P)H dehydrogenase (quinone): Mex_1p4411.
  Diacetyl <=> (S)-Acetoin. Diacetyl + NADH + H+ <=> (S)-Acetoin + NAD+ (R09078, EC 1.1.1.304). Catalysed by meso-butanediol dehydrogenase / (S,S)-butanediol dehydrogenase / diacetyl reductase: Mex_1p1122.
  2-Oxoglutarate <=> Succinyl-CoA. 2-Oxoglutarate + CoA + NAD+ <=> Succinyl-CoA + CO2 + NADH + H+ (R08549, EC 1.2.1.105). Catalysed by 2-oxoglutarate dehydrogenase E1 component: sucA (Mex_1p1540); dihydrolipoyl dehydrogenase: lpd, Mex_1p4470; 2-oxoglutarate dehydrogenase E2 component (dihydrolipoamide succinyltransferase): sucB (Mex_1p1541).
  L-Glutamate <=> 2-Oxoglutarate. 2 L-Glutamate + NADP+ <=> L-Glutamine + 2-Oxoglutarate + NADPH + H+ (R00114, EC 1.4.1.13). Catalysed by glutamate synthase (NADPH) large chain: gltB (Mex_1p3477); glutamate synthase (NADPH) small chain: gltD (Mex_1p3478).
  L-Glutamate <=> L-Glutamyl 5-phosphate. ATP + L-Glutamate <=> ADP + L-Glutamyl 5-phosphate (R00239, EC 2.7.2.11). Catalysed by glutamate 5-kinase: proB (Mex_1p3071).
  L-Glutamate <=> N-Acetyl-L-glutamate. Acetyl-CoA + L-Glutamate <=> CoA + N-Acetyl-L-glutamate (R00259, EC 2.3.1.1). Catalysed by glutamate N-acetyltransferase / amino-acid N-acetyltransferase: argJ (Mex_1p0204).
  N-Acetyl-L-glutamate <=> N-Acetyl-L-glutamate 5-phosphate. ATP + N-Acetyl-L-glutamate <=> ADP + N-Acetyl-L-glutamate 5-phosphate (R02649, EC 2.7.2.8). Catalysed by acetylglutamate kinase: argB (Mex_1p2345).
  Uroporphyrinogen I <=> Coproporphyrinogen I. Uroporphyrinogen I <=> Coproporphyrinogen I + 4 CO2 (R04972, EC 4.1.1.37). Catalysed by uroporphyrinogen decarboxylase: hemE.
  Protoporphyrin <=> Magnesium protoporphyrin. ATP + Protoporphyrin + Magnesium cation + H2O <=> ADP + Orthophosphate + Magnesium protoporphyrin + 2 H+ (R03877, EC 6.6.1.1). Catalysed by magnesium chelatase subunit H: bchH (Mex_1p5271); magnesium chelatase subunit D: bchD (Mex_1p3217); magnesium chelatase subunit I: bchI (Mex_1p2470).
  Magnesium protoporphyrin <=> Magnesium protoporphyrin monomethyl ester. S-Adenosyl-L-methionine + Magnesium protoporphyrin <=> S-Adenosyl-L-homocysteine + Magnesium protoporphyrin monomethyl ester (R04237, EC 2.1.1.11). Catalysed by magnesium-protoporphyrin O-methyltransferase: bchM (Mex_1p5269).
  Magnesium protoporphyrin monomethyl ester <=> 13(1)-Hydroxy-magnesium-protoporphyrin IX 13-monomethyl ester. Magnesium protoporphyrin monomethyl ester + NADPH + H+ + Oxygen <=> 13(1)-Hydroxy-magnesium-protoporphyrin IX 13-monomethyl ester + NADP+ + H2O (R06265, EC 1.14.13.81). Catalysed by magnesium-protoporphyrin IX monomethyl ester (oxidative) cyclase: acsF (Mex_1p5263).
  13(1)-Hydroxy-magnesium-protoporphyrin IX 13-monomethyl ester <=> 13(1)-Oxo-magnesium-protoporphyrin IX 13-monomethyl ester. 13(1)-Hydroxy-magnesium-protoporphyrin IX 13-monomethyl ester + NADPH + H+ + Oxygen <=> 13(1)-Oxo-magnesium-protoporphyrin IX 13-monomethyl ester + NADP+ + 2 H2O (R06266, EC 1.14.13.81). Catalysed by magnesium-protoporphyrin IX monomethyl ester (oxidative) cyclase: acsF.
  13(1)-Oxo-magnesium-protoporphyrin IX 13-monomethyl ester <=> Divinylprotochlorophyllide. 13(1)-Oxo-magnesium-protoporphyrin IX 13-monomethyl ester + NADPH + H+ + Oxygen <=> Divinylprotochlorophyllide + NADP+ + 2 H2O (R06267, EC 1.14.13.81). Catalysed by magnesium-protoporphyrin IX monomethyl ester (oxidative) cyclase: acsF.
  13(1)-Oxo-magnesium-protoporphyrin IX 13-monomethyl ester <=> Divinylprotochlorophyllide. 13(1)-Oxo-magnesium-protoporphyrin IX 13-monomethyl ester + S-Adenosyl-L-methionine <=> Divinylprotochlorophyllide + 5'-Deoxyadenosine + L-Methionine (R06270, EC 1.21.98.3). Catalysed by anaerobic magnesium-protoporphyrin IX monomethyl ester cyclase: Mex_1p4454.
  13(1)-Hydroxy-magnesium-protoporphyrin IX 13-monomethyl ester <=> 13(1)-Oxo-magnesium-protoporphyrin IX 13-monomethyl ester. 13(1)-Hydroxy-magnesium-protoporphyrin IX 13-monomethyl ester + S-Adenosyl-L-methionine <=> 13(1)-Oxo-magnesium-protoporphyrin IX 13-monomethyl ester + 5'-Deoxyadenosine + L-Methionine (R06269, EC 1.21.98.3). Catalysed by anaerobic magnesium-protoporphyrin IX monomethyl ester cyclase: Mex_1p4454.
  Magnesium protoporphyrin monomethyl ester <=> 13(1)-Hydroxy-magnesium-protoporphyrin IX 13-monomethyl ester. Magnesium protoporphyrin monomethyl ester + S-Adenosyl-L-methionine + H2O <=> 13(1)-Hydroxy-magnesium-protoporphyrin IX 13-monomethyl ester + 5'-Deoxyadenosine + L-Methionine (R06268, EC 1.21.98.3). Catalysed by anaerobic magnesium-protoporphyrin IX monomethyl ester cyclase: Mex_1p4454.
  Heme <=> Heme O. Heme + H2O + trans,trans-Farnesyl diphosphate <=> Heme O + Diphosphate (R07411, EC 2.5.1.141). Catalysed by heme o synthase: coxE (Mex_1p3472).
  Heme O <=> Heme A. Heme O + H2O + 2 Acceptor <=> Heme A + 2 Reduced acceptor (R07412, EC 1.17.99.9). Catalysed by heme a synthase: Mex_1p1500.
  Heme <=> Biliverdin-IX-delta. Heme + 3 Reduced acceptor + 3 Oxygen <=> Biliverdin-IX-delta + CO + Fe2+ + 3 Acceptor + 3 H2O (R11816, EC 1.14.99.58). Catalysed by heme oxygenase (biliverdin-IX-beta and delta-forming): conserved hypothetical protein (Mex_1p1024).
  3-Phospho-D-glycerate <=> 3-Phospho-D-glyceroyl phosphate. ATP + 3-Phospho-D-glycerate <=> ADP + 3-Phospho-D-glyceroyl phosphate (R01512, EC 2.7.2.3). Catalysed by phosphoglycerate kinase: pgk (Mex_1p2369).
  3-Phospho-D-glycerate <=> 3-Phosphonooxypyruvate. 3-Phospho-D-glycerate + NAD+ <=> 3-Phosphonooxypyruvate + NADH + H+ (R01513, EC 1.1.1.95). Catalysed by D-3-phosphoglycerate dehydrogenase / 2-oxoglutarate reductase: serA (Mex_1p0105), serA (Mex_1p0486).
  L-Serine <=> Pyruvate. L-Serine <=> Pyruvate + Ammonia (R00220, EC 4.3.1.17, 4.3.1.19). Catalysed by L-serine dehydratase: sdaB (Mex_1p4112); threonine dehydratase: ilvA (Mex_1p3241).
  L-Serine <=> O-Phospho-L-serine. O-Phospho-L-serine + H2O <=> L-Serine + Orthophosphate (R00582, EC 3.1.3.3). Catalysed by phosphoserine phosphatase: Mex_1p2848.
  O-Phospho-L-serine <=> 3-Phosphonooxypyruvate. O-Phospho-L-serine + 2-Oxoglutarate <=> 3-Phosphonooxypyruvate + L-Glutamate (R04173, EC 2.6.1.52). Catalysed by phosphoserine aminotransferase: serC (Mex_1p0485).
  L-Cystathionine <=> L-Homocysteine. L-Cystathionine + H2O <=> L-Homocysteine + Ammonia + Pyruvate (R01286, EC 4.4.1.13). Catalysed by cysteine-S-conjugate beta-lyase: metC (Mex_1p4647).
  L-Homocysteine <=> L-Methionine. 5-Methyltetrahydrofolate + L-Homocysteine <=> Tetrahydrofolate + L-Methionine (R00946, EC 2.1.1.13). Catalysed by 5-methyltetrahydrofolate--homocysteine methyltransferase: metH (Mex_1p1494).
  2-(2'-Methylthio)ethylmalic acid <=> 3-(2'-Methylthio)ethylmalic acid (R08620, EC 4.2.1.170). Catalysed by 3-isopropylmalate/(R)-2-methylmalate dehydratase large subunit: leuC.
  2-Oxo-5-methylthiopentanoic acid <=> Homomethionine. 2-Oxo-5-methylthiopentanoic acid + L-Amino acid <=> Homomethionine + 2-Oxo acid (R08622, EC 2.6.1.-). Catalysed by branched-chain amino acid aminotransferase: Mex_1p2707, Mex_1p4282, Mex_1p5053.
  D-Glycerate <=> 2-Phospho-D-glycerate. D-Glycerate + ATP <=> 2-Phospho-D-glycerate + ADP (R08572, EC 2.7.1.165). Catalysed by glycerate 2-kinase: Mex_1p2748, gck (Mex_1p2944), Mex_2p0139.
  2-Phospho-D-glycerate <=> Phosphoenolpyruvate. 2-Phospho-D-glycerate <=> Phosphoenolpyruvate + H2O (R00658, EC 4.2.1.11). Catalysed by enolase 1/2/3: eno (Mex_1p2984).
  2-Phospho-D-glycerate <=> 3-Phospho-D-glycerate (R01518, EC 5.4.2.11). Catalysed by 2,3-bisphosphoglycerate-dependent phosphoglycerate mutase: gpmA (Mex_1p1116), gpmA (Mex_1p1218), Mex_1p1219, gpmA (Mex_1p2472).
  Ammonia <=> L-Glutamine. L-Glutamine + H2O <=> L-Glutamate + Ammonia (R00256, EC 3.5.1.2, 6.3.5.5). Catalysed by glutaminase: glsA (Mex_1p2377); carbamoyl-phosphate synthase large subunit: carB; carbamoyl-phosphate synthase small subunit: carA; phosphoribosylformylglycinamidine synthase subunit PurQ / glutaminase: purQ (Mex_1p0424).
  L-Proline <=> (S)-1-Pyrroline-5-carboxylate. L-Proline + NAD+ <=> (S)-1-Pyrroline-5-carboxylate + NADH + H+ (R01248, EC 1.5.1.2). Catalysed by pyrroline-5-carboxylate reductase: proC (Mex_1p4140).
  L-Proline <=> (S)-1-Pyrroline-5-carboxylate. L-Proline + NADP+ <=> (S)-1-Pyrroline-5-carboxylate + NADPH + H+ (R01251, EC 1.5.1.2). Catalysed by pyrroline-5-carboxylate reductase: proC.
  L-Proline <=> (S)-1-Pyrroline-5-carboxylate. L-Proline + Quinone <=> (S)-1-Pyrroline-5-carboxylate + Hydroquinone (R01253, EC 1.5.5.2). Catalysed by RHH-type transcriptional regulator, proline utilization regulon repressor / proline dehydrogenase / delta 1-pyrroline-5-carboxylate dehydrogenase: putA (Mex_1p0211).
  ATP + Glycerol <=> ADP + sn-Glycerol 3-phosphate (R00847, EC 2.7.1.30). Catalysed by glycerol kinase: glpK (Mex_1p4455).
  ATP + Glycerone <=> ADP + Glycerone phosphate (R01011, EC 2.7.1.29). Catalysed by glycerone kinase: dhaK (Mex_1p0796).
  CDP-diacylglycerol <=> Phosphatidylserine. CDP-diacylglycerol + L-Serine <=> CMP + Phosphatidylserine (R01800, EC 2.7.8.8). Catalysed by CDP-diacylglycerol---serine O-phosphatidyltransferase: pssA (Mex_1p5192).
  Phosphatidylserine <=> Phosphatidylethanolamine. Phosphatidylserine <=> Phosphatidylethanolamine + CO2 (R02055, EC 4.1.1.65). Catalysed by phosphatidylserine decarboxylase: psd (Mex_1p5193).
  Phosphatidate <=> CDP-diacylglycerol. CTP + Phosphatidate <=> Diphosphate + CDP-diacylglycerol (R01799, EC 2.7.7.41). Catalysed by phosphatidate cytidylyltransferase: cdsA (Mex_1p2069).
  Phosphatidate <=> 1-Acyl-sn-glycerol 3-phosphate. Phosphatidate + CoA <=> 1-Acyl-sn-glycerol 3-phosphate + Acyl-CoA (R02241, EC 2.3.1.51). Catalysed by 1-acyl-sn-glycerol-3-phosphate acyltransferase: Mex_1p1685.
  1,2-Diacyl-sn-glycerol <=> Phosphatidate. ATP + 1,2-Diacyl-sn-glycerol <=> ADP + Phosphatidate (R02240, EC 2.7.1.107). Catalysed by diacylglycerol kinase (ATP): Mex_1p3424.
  Phosphatidylethanolamine <=> Phosphatidyl-N-methylethanolamine. S-Adenosyl-L-methionine + Phosphatidylethanolamine <=> S-Adenosyl-L-homocysteine + Phosphatidyl-N-methylethanolamine (R02056, EC 2.1.1.17). Catalysed by phosphatidylethanolamine/phosphatidyl-N-methylethanolamine N-methyltransferase: pmtA (Mex_1p3166), Mex_1p4487.
  Phosphatidyl-N-methylethanolamine <=> Phosphatidyl-N-dimethylethanolamine. S-Adenosyl-L-methionine + Phosphatidyl-N-methylethanolamine <=> S-Adenosyl-L-homocysteine + Phosphatidyl-N-dimethylethanolamine (R03424, EC 2.1.1.71). Catalysed by phosphatidylethanolamine/phosphatidyl-N-methylethanolamine N-methyltransferase: pmtA, Mex_1p4487.
  Phosphatidyl-N-dimethylethanolamine <=> Phosphatidylcholine. S-Adenosyl-L-methionine + Phosphatidyl-N-dimethylethanolamine <=> S-Adenosyl-L-homocysteine + Phosphatidylcholine (R01320, EC 2.1.1.71). Catalysed by phosphatidylethanolamine/phosphatidyl-N-methylethanolamine N-methyltransferase: pmtA, Mex_1p4487.
  L-Glutamate 5-semialdehyde <=> L-Glutamyl 5-phosphate. L-Glutamate 5-semialdehyde + Orthophosphate + NADP+ <=> L-Glutamyl 5-phosphate + NADPH + H+ (R03313, EC 1.2.1.41). Catalysed by glutamate-5-semialdehyde dehydrogenase: proA (Mex_1p3072).
  N-Acetyl-L-glutamate 5-semialdehyde <=> N-Acetyl-L-glutamate 5-phosphate. N-Acetyl-L-glutamate 5-semialdehyde + Orthophosphate + NADP+ <=> N-Acetyl-L-glutamate 5-phosphate + NADPH + H+ (R03443, EC 1.2.1.38). Catalysed by N-acetyl-gamma-glutamyl-phosphate reductase: argC (Mex_1p4920).
  L-Ornithine <=> Putrescine. L-Ornithine <=> Putrescine + CO2 (R00670, EC 4.1.1.17). Catalysed by ornithine decarboxylase: Mex_1p0770, Mex_1p2027.
  L-Ornithine <=> L-Proline. L-Ornithine <=> L-Proline + Ammonia (R00671, EC 4.3.1.12). Catalysed by ornithine cyclodeaminase: arcB (Mex_1p3003).
  sn-Glycerol 3-phosphate <=> Glycerone phosphate. sn-Glycerol 3-phosphate + NAD+ <=> Glycerone phosphate + NADH + H+ (R00842, EC 1.1.1.94). Catalysed by glycerol-3-phosphate dehydrogenase (NAD(P)+): gpsA (Mex_1p0556).
  sn-Glycerol 3-phosphate <=> Glycerone phosphate. sn-Glycerol 3-phosphate + NADP+ <=> Glycerone phosphate + NADPH + H+ (R00844, EC 1.1.1.94). Catalysed by glycerol-3-phosphate dehydrogenase (NAD(P)+): gpsA.

This pathway is Biosynthesis of secondary metabolites - Methylorubrum extorquens AM1.
KEGG pathway mea01110
